SRR9205838.asm1 (Gibbons-Lab/2021_microbiome_course_data): Stickland Reaction
Organism: an organism or community that the file does not name
4 reactions and 2 genes.
The model file names no subsystems; reactions are grouped by the subsystem or pathway that their identifiers have in BiGG, VMH, KEGG or MetaCyc, so a group may be only a fragment of its pathway.

1. Branched-chain-amino-acid transaminase (ILETA2)
   (S)-3-Methyl-2-oxopentanoate + L-Glutamate <-> 2-Oxoglutarate + L-Isoleucine  (cytosol)
   Genes: k141_143_20

2. OIVD2E
   (S)-3-Methyl-2-oxopentanoate + CoA + 4 H+ + NAD+ -> CO2 + 2-methylbutanoyl-CoA + NADH  (cytosol)

3. SR5
   Glycine betaine + Phosphate + Reduced thioredoxin + H+ -> Acetyl phosphate + H2O + Trimethylamine + Oxidized thioredoxin  (cytosol)

4. VOR2bE
   3-Methyl-2-oxobutanoate + CoA + Oxidized ferredoxin -> CO2 + Reduced ferredoxin + H+ + Isobutyryl-CoA  (cytosol)
   Genes: k141_105_85